Lysine metabolism in Filifactor alocis ATCC 35896
Subsystem of Filifactor alocis ATCC 35896 (cgj-tang/MAMBO_MCMC_run), a genome-scale metabolic model of Filifactor alocis ATCC 35896. It holds 8 reactions and 2 genes.
The model file names no subsystems; reactions are grouped by the subsystem or pathway that their identifiers have in BiGG, VMH, KEGG or MetaCyc, so a group may be only a fragment of its pathway.

1. L,L-diaminopimelate aminotransferase (26DAPLLAT), EC 2.6.1.83
   LL-2,6-Diaminoheptanedioate + 2-Oxoglutarate <=> L-glutamate(1-) + H2O + H+ + 2,3,4,5-Tetrahydrodipicolinate  (cytosol)

2. 5-aminopentanoate:2-oxoglutarate aminotransferase (APTNAT), EC 2.6.1.48
   5-Aminopentanoate + 2-Oxoglutarate <=> L-glutamate(1-) + 5-Oxopentanoate  (cytosol)

3. glutarate-semialdehyde:NAD+ oxidoreductase (OXPTNDH), EC 1.2.1.20
   H2O + NAD+ + 5-Oxopentanoate <=> Glutarate + 2 H+ + NADH  (cytosol)

4. glutaryl-CoA synthetase (GLCOAS), EC 6.2.1.6
   ATP + CoA + Glutarate => ADP + glutaryl-CoA(5-) + phosphate  (cytosol)

5. Lysine biosynthesis AAA pathway 2/AcetylCoA to Lysine (ACCOALYS2)
   N2-Acetyl-L-aminoadipyl-delta-phosphate + NADPH => N2-Acetyl-L-aminoadipate semialdehyde + NADP+ + phosphate  (cytosol)
   Genes: g.26890.CDS.288 [g14]

6. Cadaverine aminotranferase (DAPAT)
   1,5-Diaminopentane + 2-Oxoglutarate => L-glutamate(1-) + H2O + H+ + Piperideine  (cytosol)

7. Piperideine dehydrogenase (PPRDNDH), EC 1.5.1
   2 H2O + NAD+ + Piperideine => 5-Aminopentanoate + H+ + NADH  (cytosol)

8. L-2-Amino-6-oxopimelate conversion to 2,3,4,5-Tetrahydrodipicolinate (spontaneous) (L2A6ODs)
   L-2-Amino-6-oxopimelate => H2O + H+ + 2,3,4,5-Tetrahydrodipicolinate  (cytosol)
   Genes: Unknown [g4]

Genes: g.26890.CDS.288, Unknown